Path2Models BMID000000142363: Nitrogen metabolism
Organism: Shewanella baltica OS117
17 reactions and 16 genes.
The model assigns no subsystems; reactions are grouped by the KEGG pathway of their KEGG reaction, so a group may be only a fragment of its pathway. Arrows are two-way because the pipeline did not curate directions.

- H(+) + L-glutamine zwitterion + ADP + phosphate ⇌ NH4(+) + ATP + L-glutamate in the intracellular. L-Glutamate:ammonia ligase (ADP-forming) (EC 6.3.1.2), encoded by Sbal117_0409 or Sbal117_1209 or Sbal117_2356 or Sbal117_3176. KEGG R00253.
- H(+) + 2-oxoglutarate + L-glutamine zwitterion + NADPH ⇌ NADP(+) + 2 L-glutamate in the intracellular. L-Glutamate:NADP+ oxidoreductase (transaminating) (EC 1.4.1.13), encoded by Sbal117_1278 or Sbal117_1279 or Sbal117_2576 or Sbal117_1845. KEGG R00114.
- H(+) + NADH(2-) + 2-oxoglutarate + L-glutamine zwitterion ⇌ NAD(+) + 2 L-glutamate in the intracellular. L-glutamate:NAD+ oxidoreductase (transaminating) (EC 1.4.1.14), encoded by Sbal117_1278 or Sbal117_1279 or Sbal117_2576 or Sbal117_1845. KEGG R00093.
- H2O + NAD(+) + L-glutamate ⇌ H(+) + NADH(2-) + NH4(+) + 2-oxoglutarate in the intracellular. L-glutamate:NAD+ oxidoreductase (deaminating) (EC 1.4.1.2, 1.4.1.3, 1.4.1.4), encoded by Sbal117_2576 or Sbal117_1278 or Sbal117_1279. KEGG R00243.
- H2O + NADP(+) + L-glutamate ⇌ H(+) + NH4(+) + 2-oxoglutarate + NADPH in the intracellular. L-Glutamate:NADP+ oxidoreductase (deaminating) (EC 1.4.1.13, 1.4.1.2, 1.4.1.3, 1.4.1.4), encoded by Sbal117_1278 or Sbal117_1279 or Sbal117_2576. KEGG R00248.
- 6 H(+) + nitrite + 6 ferrocytochrome c ⇌ NH4(+) + 2 H2O + 6 ferricytochrome c in the intracellular. ammonia:ferricytochrome-c oxidoreductase (EC 1.7.2.2), encoded by Sbal117_0718. KEGG R05712.
- H2O + ATP + 6 a reduced flavodoxin + dinitrogen ⇌ 2 NH4(+) + 6 an oxidized flavodoxin + ADP + phosphate in the intracellular. Reduced flavodoxin:dinitrogen oxidoreductase (ATP-hydrolysing) (EC 1.19.6.1), encoded by Sbal117_2353. KEGG R05186.
- 8 H(+) + 8 reduced ferredoxin + 16 H2O + 16 ATP + dinitrogen ⇌ 2 NH4(+) + 8 oxidized ferredoxin + 16 ADP + 16 phosphate + H2 in the intracellular. reduced ferredoxin:dinitrogen oxidoreductase (ATP-hydrolysing) (EC 1.18.6.1), encoded by Sbal117_2353. KEGG R05185.
- nitrite + 2 oxidized ferredoxin + H2O ⇌ 2 reduced ferredoxin + nitrate in the intracellular. nitrite:ferredoxin oxidoreductase (EC 1.7.7.2), encoded by Sbal117_2029 or Sbal117_2030 or Sbal117_3653 or Sbal117_3654. KEGG R00791.
- 7 H(+) + nitrite + 6 reduced ferredoxin ⇌ NH4(+) + 6 oxidized ferredoxin + 2 H2O in the intracellular. Ammonia:ferredoxin oxidoreductase (EC 1.7.7.1), encoded by Sbal117_0718. KEGG R00790.
- 5 H(+) + 3 NADH(2-) + nitrite ⇌ NH4(+) + 2 H2O + 3 NAD(+) in the intracellular. NIRBD-RXN.c (EC 1.6.6.-, 1.7.1.4), encoded by Sbal117_0718. KEGG R00787.
- H(+) + NADH(2-) + nitrate ⇌ nitrite + H2O + NAD(+) in the intracellular. nitrite:NAD+ oxidoreductase (EC 1.17.3.2, 1.7.1.1, 1.7.1.2), encoded by Sbal117_2029 or Sbal117_2030 or Sbal117_3653 or Sbal117_3654. KEGG R00794.
- nitrite + H2O + an oxidized electron acceptor ⇌ nitrate + AH2 in the intracellular. nitrite:acceptor oxidoreductase (EC 1.7.99.4), encoded by Sbal117_2029 or Sbal117_2030 or Sbal117_3653 or Sbal117_3654. KEGG R00798.
- H(+) + nitrate + NADPH ⇌ nitrite + H2O + NADP(+) in the intracellular. nitrite:NADP+ oxidoreductase (EC 1.7.1.1, 1.7.1.2, 1.7.1.3), encoded by Sbal117_2029 or Sbal117_2030 or Sbal117_3653 or Sbal117_3654. KEGG R00796.
- 5 H(+) + nitrite + 3 NADPH ⇌ NH4(+) + 2 H2O + 3 NADP(+) in the intracellular. Nitrite reductase (NAD(P)H) (EC 1.7.1.4), encoded by Sbal117_0718. KEGG R00789.
- H(+) + nitrite + H2O + flavin mononucleotide + acetaldehyde ⇌ FMNH2 + nitroethane + dioxygen in the intracellular. ethylnitronate:oxygen 2-oxidoreductase (nitrite-forming) (EC 1.13.12.16), encoded by Sbal117_0549. KEGG R00025.
- H(+) + bicarbonate ⇌ CO(2) + H2O in the intracellular. carbonate hydro-lyase (carbon-dioxide-forming) (EC 1.6.5.4, 4.2.1.1), encoded by Sbal117_2504. KEGG R00132, R10092.

Genes: Sbal117_1278, Sbal117_1279, Sbal117_2576, Sbal117_1845, Sbal117_0409, Sbal117_1209, Sbal117_2356, Sbal117_3176, Sbal117_2029, Sbal117_2030, Sbal117_3653, Sbal117_3654, Sbal117_0549, Sbal117_0718, Sbal117_2504, Sbal117_2353